E_rectale_ATCC33656 (cumbof/muODE): purine deoxyribonucleosides degradation I
Organism: an organism or community that the file does not name
13 reactions and 2 genes.

1. Adenosine aminohydrolase (rxn01137_c0), EC 3.5.4.4
   H2O + H+ + Adenosine → NH3 + Inosine  (cytosol)
   Genes: NC_012781_1_260
   KEGG R01560; MetaNetX MNXR95432

2. inosine:phosphate alpha-D-ribosyltransferase (rxn01358_c0), EC 2.4.2.1
   Phosphate + Inosine ⇌ Ribose 1-phosphate + HYXN  (cytosol)
   Genes: NC_012781_1_262
   KEGG R01863; MetaNetX MNXR103347

3. Deoxyinosine:orthophosphate ribosyltransferase (rxn01985_c0), EC 2.4.2.1
   Phosphate + Deoxyinosine ⇌ HYXN + deoxyribose-1-phosphate  (cytosol)
   Genes: NC_012781_1_262
   KEGG R02748; MetaNetX MNXR103348

4. Deoxyguanosine:orthophosphate ribosyltransferase (rxn01446_c0), EC 2.4.2.1
   Phosphate + Deoxyguanosine ⇌ Guanine + deoxyribose-1-phosphate  (cytosol)
   Genes: NC_012781_1_262
   KEGG R01969; MetaNetX MNXR103346

5. guanosine:phosphate alpha-D-ribosyltransferase (rxn01548_c0), EC 2.4.2.1
   Phosphate + Guanosine ⇌ Ribose 1-phosphate + Guanine  (cytosol)
   Genes: NC_012781_1_262
   KEGG R02147; MetaNetX MNXR103345

6. Adenosine:phosphate alpha-D-ribosyltransferase (rxn01138_c0), EC 2.4.2.1
   Phosphate + Adenosine ⇌ Adenine + Ribose 1-phosphate  (cytosol)
   Genes: NC_012781_1_262
   KEGG R01561; MetaNetX MNXR103343

7. Deoxyadenosine:orthophosphate ribosyltransferase (rxn01859_c0), EC 2.4.2.1
   Phosphate + Deoxyadenosine ⇌ Adenine + deoxyribose-1-phosphate  (cytosol)
   Genes: NC_012781_1_262
   KEGG R02557; MetaNetX MNXR103344

8. deoxyuridine:orthophosphate 2-deoxy-D-ribosyltransferase (rxn01799_c0), EC 2.4.2.1
   Phosphate + Deoxyuridine ⇌ Uracil + deoxyribose-1-phosphate  (cytosol)
   Genes: NC_012781_1_262
   KEGG R02484; MetaNetX MNXR97818

9. purine-nucleoside:phosphate ribosyltransferase (rxn01684_c0), EC 2.4.2.1
   Phosphate + Nebularine ⇌ Ribose 1-phosphate + Purine  (cytosol)
   Genes: NC_012781_1_262
   KEGG R08368; MetaNetX MNXR103350

10. N-Ribosylnicotinamide:orthophosphate ribosyltransferase (rxn01646_c0), EC 2.4.2.1
   Phosphate + N-Ribosylnicotinamide → H+ + Ribose 1-phosphate + Nicotinamide  (cytosol)
   Genes: NC_012781_1_262
   KEGG R02294; MetaNetX MNXR103048

11. Nicotinate D-ribonucleoside:orthophosphate ribosyltransferase (rxn01647_c0), EC 2.4.2.1
   Phosphate + Nicotinate D-ribonucleoside → H+ + Ribose 1-phosphate + Niacin  (cytosol)
   Genes: NC_012781_1_262
   KEGG R02295; MetaNetX MNXR102011

12. Xanthosine:orthophosphate ribosyltransferase (rxn01649_c0), EC 2.4.2.1
   Phosphate + Xanthosine → Ribose 1-phosphate + XAN  (cytosol)
   Genes: NC_012781_1_262
   KEGG R02297; MetaNetX MNXR103349

13. Deoxyadenosine aminohydrolase (rxn01858_c0), EC 3.5.4.4
   H2O + H+ + Deoxyadenosine → NH3 + Deoxyinosine  (cytosol)
   Genes: NC_012781_1_260
   KEGG R02556; MetaNetX MNXR97076

Genes: NC_012781_1_260, NC_012781_1_262